One subsystem of 2702.483 (emmamglass/bacterialvaginosis_interactions), a genome-scale metabolic model of Gardnerella vaginalis: 4 reactions and 5 genes.
The model file names no subsystems; reactions are grouped by the subsystem or pathway that their identifiers have in BiGG, VMH, KEGG or MetaCyc, so a group may be only a fragment of its pathway.
Identifiers like gom:D7316_01316 are KEGG genes, often of other species, which seem to stand in for this genome's matching genes.

1. Sn-Glycerol-3-Phosphate Phosphohydrolase, EC 3.1.3.21
   Glycerol-3-phosphate + H2O → Glycerol + Phosphate  (cytosol)
   Genes: gom:D7316_01316 or gvh:HMPREF9231_0959

2. Phosphatidylglycerol:Membrane-Derived-Oligosaccharide-D-Glucose Glycerophosphotransferase, EC 2.7.8.20
   Diglucosyl-diacylglycerol + Phosphatidylglycerol ⇌ Glycerophosphoglycoglycerolipid + 1,2-Diacyl-sn-glycerol  (cytosol)
   Genes: ctet:BN906_02139

3. ATP:1,2-diacylglycerol 3-phosphotransferase, EC 2.7.1.107
   1,2-Diacyl-sn-glycerol + ATP ⇌ 1,2-diacyl-sn-glycerol 3-phosphate + ADP + H+  (cytosol)
   Genes: bdn:BBDE_0462

4. UDPglucose:1,2-diacylglycerol 3-D-glucosyltransferase, EC 2.4.1.157, 2.4.1.336
   UDP-glucose + 1,2-Diacyl-sn-glycerol ⇌ Glcbeta1->3acyl2Gro + UDP  (cytosol)
   Genes: gvg:HMPREF0421_20434

Subsystem: Glycerolipid metabolism